A KEGG organism pathway
Organism: Wolbachia endosymbiont of Cimex lectularius (Prokaryotes > Bacteria > Alphaproteobacteria > Wolbachia)
The steps and any description are KEGG's general ones. This genome's genes are matched to them by orthology.

[Reaction sequence 1 (genes listed for only part of it)]
Step 1: Tetrahydrofolate <=> 5,10-Methylenetetrahydrofolate. 5,10-Methylenetetrahydrofolate + Glycine + H2O <=> Tetrahydrofolate + L-Serine (R00945, EC 2.1.2.1). Catalysed by glycine hydroxymethyltransferase: glyA (WCLE_006380).
Step 2: 5,10-Methylenetetrahydrofolate <=> 5,10-Methenyltetrahydrofolate. 5,10-Methylenetetrahydrofolate + NADP+ <=> 5,10-Methenyltetrahydrofolate + NADPH (R01220, EC 1.5.1.5). Catalysed by methylenetetrahydrofolate dehydrogenase (NADP+) / methenyltetrahydrofolate cyclohydrolase: folD (WCLE_004300).
Step 3: 5,10-Methenyltetrahydrofolate <=> 10-Formyltetrahydrofolate. 5,10-Methenyltetrahydrofolate + H2O <=> 10-Formyltetrahydrofolate + H+ (R01655, EC 3.5.4.9). Catalysed by methylenetetrahydrofolate dehydrogenase (NADP+) / methenyltetrahydrofolate cyclohydrolase: folD.
Step 4: 10-Formyltetrahydrofolate <=> Tetrahydrofolate. Reaction R00943. No gene is listed for this step.

[Further reactions]
* Dihydrofolate <=> Tetrahydrofolate. Tetrahydrofolate + NAD+ <=> Dihydrofolate + NADH + H+ (R00936, EC 1.5.1.3). Catalysed by dihydrofolate reductase: folA (WCLE_011750).
* Dihydrofolate <=> Tetrahydrofolate. Tetrahydrofolate + NADP+ <=> Dihydrofolate + NADPH + H+ (R00939, EC 1.5.1.3). Catalysed by dihydrofolate reductase: folA.
* 5,10-Methylenetetrahydrofolate <=> Tetrahydrofolate. 5,10-Methylenetetrahydrofolate + dUMP + NADPH + H+ <=> Tetrahydrofolate + dTMP + NADP+ (R06613, EC 2.1.1.148). Catalysed by thymidylate synthase (FAD): thyX (WCLE_006330).
* 5,10-Methenyltetrahydrofolate => Tetrahydrofolate. 5'-Phosphoribosylglycinamide + 5,10-Methenyltetrahydrofolate + H2O <=> 5'-Phosphoribosyl-N-formylglycinamide + Tetrahydrofolate (R04326, EC 2.1.2.2). Catalysed by phosphoribosylglycinamide formyltransferase 1: purN (WCLE_011850).
* 10-Formyltetrahydrofolate <=> Tetrahydrofolate. 10-Formyltetrahydrofolate + 5'-Phosphoribosylglycinamide <=> Tetrahydrofolate + 5'-Phosphoribosyl-N-formylglycinamide (R04325, EC 2.1.2.2). Catalysed by phosphoribosylglycinamide formyltransferase 1: purN.
* 10-Formyltetrahydrofolate <=> Tetrahydrofolate. 10-Formyltetrahydrofolate + 1-(5'-Phosphoribosyl)-5-amino-4-imidazolecarboxamide <=> Tetrahydrofolate + 1-(5'-Phosphoribosyl)-5-formamido-4-imidazolecarboxamide (R04560, EC 2.1.2.3). Catalysed by phosphoribosylaminoimidazolecarboxamide formyltransferase / IMP cyclohydrolase: purH (WCLE_010080).
* Folate => Tetrahydrofolate. Tetrahydrofolate + 2 NAD+ <=> Folate + 2 NADH + 2 H+ (R00937, EC 1.5.1.3). Catalysed by dihydrofolate reductase: folA.
* Folate => Tetrahydrofolate. Tetrahydrofolate + 2 NADP+ <=> Folate + 2 NADPH + 2 H+ (R00940, EC 1.5.1.3). Catalysed by dihydrofolate reductase: folA.
* Folate <=> Dihydrofolate. Dihydrofolate + NAD+ <=> Folate + NADH + H+ (R02235, EC 1.5.1.3). Catalysed by dihydrofolate reductase: folA.
* Folate <=> Dihydrofolate. Dihydrofolate + NADP+ <=> Folate + NADPH + H+ (R02236, EC 1.5.1.3). Catalysed by dihydrofolate reductase: folA.

[Other genes on the map]
* lpd (WCLE_002730): alpha keto acid dehydrogenase complex E3 component lipoamide dehydrogenase [K00382; EC 1.8.1.4]
* lpd (WCLE_011520): dihydrolipoamide dehydrogenase [K00382; EC 1.8.1.4]

Name of this pathway: One carbon pool by folate - Wolbachia endosymbiont of Cimex lectularius
KEGG pathway wcl00670
Class: Metabolism > Metabolism of cofactors and vitamins
